model_PKT_iprop (anicetdji/metabolic-modelling): Murein Biosynthesis
Organism: Escherichia coli str. K-12 substr. MG1655
15 reactions and 10 genes.
The model file names no subsystems; reactions are grouped by the subsystem or pathway that their identifiers have in BiGG, VMH, KEGG or MetaCyc, so a group may be only a fragment of its pathway.

reaction | equation | compartment | EC | gene rule | PMID
murein polymerizing transglycosylase | 2 Undecaprenyl-diphospho-N-acetylmuramoyl-(N-acetylglucosamine)-L-ala-D-glu-meso-2,6-diaminopimeloyl-D-ala-D-ala [cytoplasm] -> 2 H+ [cytoplasm] + two linked disacharide pentapeptide murein units (uncrosslinked, middle of chain) [periplasm] + 2 Undecaprenyl diphosphate [cytoplasm] | several | - | (mrcA [b3396] and murJ [b1069]) or (mrcB [b0149] and murJ [b1069]) or (murJ [b1069] and pbpC [b2519]) | -
murein crosslinking transpeptidase 1A:(A2pm->D-ala) (periplasm) | two linked disacharide pentapeptide murein units (uncrosslinked, middle of chain) -> D-Alanine + two disacharide linked murein units, pentapeptide crosslinked tetrapeptide (A2pm->D-ala) (middle of chain) | periplasm | - | ftsI [b0084] or mrdA [b0635] or mrcB [b0149] or mrcA [b3396] | -
murein D,D-carboxypeptidase (murein5px4p) (periplasm) | H2O + two disacharide linked murein units, pentapeptide crosslinked tetrapeptide (A2pm->D-ala) (middle of chain) -> D-Alanine + two disacharide linked murein units, tetrapeptide corsslinked tetrapeptide (A2pm->D-ala) (middle of chain) | periplasm | 3.4.16.4 | dacA [b0632] or dacB [b3182] or dacC [b0839] or dacD [b2010] | -
murein L,D-carboxypeptidase (murein5px4p) (periplasm) | H2O + two disacharide linked murein units, pentapeptide crosslinked tetrapeptide (A2pm->D-ala) (middle of chain) -> D-Alanyl-D-alanine + two disacharide linked murein units, tripeptide crosslinked tetrapeptide (A2pm->D-ala) (middle of chain) | periplasm | 3.4.17.13 | - | -
murein crosslinking transpeptidase 1B:(A2pm->A2pm) (periplasm) | two linked disacharide pentapeptide murein units (uncrosslinked, middle of chain) -> D-Alanyl-D-alanine + two disacharide linked murein units, pentapeptide corsslinked tripeptide (A2pm->A2pm) (middle of chain) | periplasm | - | mrcB [b0149] or mrcA [b3396] | -
murein L,D-carboxypeptidase (murein5px3p) (periplasm) | H2O + two disacharide linked murein units, pentapeptide corsslinked tripeptide (A2pm->A2pm) (middle of chain) -> D-Alanyl-D-alanine + two disacharide linked murein units, tripeptide crosslinked tripeptide (A2pm->A2pm) (middle of chain) | periplasm | 3.4.17.13 | - | -
murein D,D-carboxypeptidase (murein5p5p) (periplasm) | H2O + two linked disacharide pentapeptide murein units (uncrosslinked, middle of chain) -> D-Alanine + two linked disacharide pentapeptide and tetrapeptide murein units (uncrosslinked, middle of chain) | periplasm | 3.4.16.4 | dacA [b0632] or dacB [b3182] or dacC [b0839] or dacD [b2010] | -
murein D,D-carboxypeptidase (murein5p4p) (periplasm) | H2O + two linked disacharide pentapeptide and tetrapeptide murein units (uncrosslinked, middle of chain) -> D-Alanine + two linked disacharide tetrapeptide murein units (uncrosslinked, middle of chain) | periplasm | 3.4.16.4 | dacA [b0632] or dacB [b3182] or dacC [b0839] or dacD [b2010] | -
murein L,D-carboxypeptidase (murein4p4p) (periplasm) | H2O + two linked disacharide tetrapeptide murein units (uncrosslinked, middle of chain) -> D-Alanine + two linked disacharide tetrapeptide and tripeptide murein units (uncrosslinked, middle of chain) | periplasm | 3.4.17.13 | - | -
murein L,D-carboxypeptidase (murein4p3p) (periplasm) | H2O + two linked disacharide tetrapeptide and tripeptide murein units (uncrosslinked, middle of chain) -> D-Alanine + two linked disacharide tripeptide murein units (uncrosslinked, middle of chain) | periplasm | 3.4.17.13 | - | -
murein L,D-carboxypeptidase (murein5p5p) (periplasm) | H2O + two linked disacharide pentapeptide murein units (uncrosslinked, middle of chain) -> D-Alanyl-D-alanine + two linked disacharide pentapeptide and tripeptide murein units (uncrosslinked, middle of chain) | periplasm | 3.4.17.13 | - | -
murein D,D-carboxypeptidase (murein5p3p) (periplasm) | H2O + two linked disacharide pentapeptide and tripeptide murein units (uncrosslinked, middle of chain) -> D-Alanine + two linked disacharide tetrapeptide and tripeptide murein units (uncrosslinked, middle of chain) | periplasm | 3.4.16.4 | dacA [b0632] or dacB [b3182] or dacC [b0839] or dacD [b2010] | -
murein polymerizing transglycosylase 2 (three linked units) | two linked disacharide pentapeptide murein units (uncrosslinked, middle of chain) [periplasm] + Undecaprenyl-diphospho-N-acetylmuramoyl-(N-acetylglucosamine)-L-ala-D-glu-meso-2,6-diaminopimeloyl-D-ala-D-ala [cytoplasm] -> H+ [cytoplasm] + three linked disacharide pentapeptide murein units (uncrosslinked, middle of chain) [periplasm] + Undecaprenyl diphosphate [cytoplasm] | several | - | (mrcA [b3396] and murJ [b1069]) or (mrcB [b0149] and murJ [b1069]) or (murJ [b1069] and pbpC [b2519]) | -
murein crosslinking transpeptidase 1A:(A2pm->D-ala) (periplasm) | three linked disacharide pentapeptide murein units (uncrosslinked, middle of chain) -> 2 D-Alanine + three disacharide linked murein units (pentapeptide crosslinked tetrapeptide (A2pm->D-ala) tetrapeptide corsslinked tetrapeptide (A2pm->D-ala)) (middle of chain) | periplasm | - | ftsI [b0084] or mrdA [b0635] or mrcA [b3396] or mrcB [b0149] | -
murein D,D-carboxypeptidase (murein5px4px4p) (periplasm) | H2O + three disacharide linked murein units (pentapeptide crosslinked tetrapeptide (A2pm->D-ala) tetrapeptide corsslinked tetrapeptide (A2pm->D-ala)) (middle of chain) -> D-Alanine + three disacharide linked murein units (tetrapeptide crosslinked tetrapeptide (A2pm->D-ala) & tetrapeptide corsslinked tetrapeptide (A2pm->D-ala)) (middle of chain) | periplasm | 3.4.16.4 | dacA [b0632] or dacB [b3182] or dacC [b0839] or dacD [b2010] | -

Genes: ftsI, mrdA, mrcB, mrcA, dacA, dacB, dacC, dacD, murJ, pbpC